One subsystem of Gut microbiome atlas model msp_0668, a genome-scale metabolic model of Coprococcus sp. CAG:782 (metagenomic species pangenome msp_0668): 3 reactions.
The model file names no subsystems; reactions are grouped by the subsystem or pathway that their identifiers have in BiGG, VMH, KEGG or MetaCyc, so a group may be only a fragment of its pathway.

- HMG-CoA ⇌ Acetyl-CoA + Acetoacetate in the cytosol. (S)-3-Hydroxy-3-methylglutaryl-CoA acetoacetate-lyase (EC 4.1.3.4), no gene assigned.
- Succinyl-CoA + Acetoacetate ⇌ Succinate + Acetoacetyl-CoA in the cytosol. Succinyl-CoA:3-oxo-acid CoA-transferase (EC 2.8.3.5), no gene assigned.
- NAD + (R)-3-Hydroxybutanoate ⇌ NADH + H+ + Acetoacetate in the cytosol. (R)-3-Hydroxybutanoate:NAD+ oxidoreductase (EC 1.1.1.30), no gene assigned.

Subsystem: Synthesis and degradation of ketone bodies